Path2Models BMID000000141904: Synthesis and degradation of ketone bodies
Organism: Ketogulonicigenium vulgare (strain Y25)
1 reaction and 1 gene.
The model assigns no subsystems; reactions are grouped by the KEGG pathway of their KEGG reaction, so a group may be only a fragment of its pathway. Arrows are two-way because the pipeline did not curate directions.

1. (R)-3-Hydroxybutanoate:NAD+ oxidoreductase, EC 1.1.1.30
   (R)-3-hydroxybutanoate + NAD(+) <=> H(+) + NADH(2-) + acetoacetate  (intracellular)
   Genes: MetaCyc_GHQW_1807_MONOMER